Pantothenate and CoA biosynthesis in Lactobacillus sp. UBA5815
Subsystem of Lactobacillus sp. UBA5815 (Tjmoutinho/Lactobacillus), a genome-scale metabolic model of Lactobacillus sp. UBA5815. It holds 6 reactions and 3 genes.
The model file names no subsystems; reactions are grouped by the subsystem or pathway that their identifiers have in BiGG, VMH, KEGG or MetaCyc, so a group may be only a fragment of its pathway.

reaction | equation | compartment | EC | gene rule | PMID
ATP:pantothenate 4'-phosphotransferase | ATP + PAN <-> ADP + H+ + 4-phosphopantothenate | cytosol | 2.7.1.33 | 1946731_._3_._peg_._234 or 1946731_._3_._peg_._234 | -
ATP:pantothenate 4'-phosphotransferase | ATP + N-Pantothenoylcysteine <-> ADP + H+ + (R)-4'-Phosphopantothenoyl-L-cysteine | cytosol | 2.7.1.33 | 1946731_._3_._peg_._234 | -
ATP:pantothenate 4'-phosphotransferase | ATP + Pantetheine <-> ADP + H+ + Phosphopantetheine | cytosol | 2.7.1.33, 2.7.1.34 | 1946731_._3_._peg_._234 | -
ATP:pantetheine-4'-phosphate adenylyltransferase | ATP + Phosphopantetheine <-> PPi + Dephospho-CoA | cytosol | 2.7.7.3 | 1946731_._3_._peg_._762 | -
ATP:dephospho-CoA 3'-phosphotransferase | ATP + Dephospho-CoA -> ADP + CoA + H+ | cytosol | 2.7.1.24 | 1946731_._3_._peg_._408 | -
[Acyl-carrier-protein] 4'-pantetheine-phosphohydrolase | 2 H+ + Phosphopantetheine + apo-ACP -> H2O + ACP | cytosol | 3.1.4.14 | - | -

Genes: 1946731_._3_._peg_._408, 1946731_._3_._peg_._762, 1946731_._3_._peg_._234